24_shewanella_putrefaciens_gca_003315425 (hariszaf/metabolic_toy_model): Sulfur metabolism
Organism: an organism or community that the file does not name
3 reactions and 7 genes.
The model file names no subsystems; reactions are grouped by the subsystem or pathway that their identifiers have in BiGG, VMH, KEGG or MetaCyc, so a group may be only a fragment of its pathway.

1. thiosulfate:cyanide sulfurtranserase (rxn01416_c0), EC 2.8.1.1
   HCN + H2S2O3 <-> H+ + Sulfite + Thiocyanate  (cytosol)
   Genes: ENSB:xmGbQ1t9NUmQH0m

2. hydrogen-sulfide:NADP+ oxidoreductase (rxn00623_c0), EC 1.8.1.2, 1.8.2.2
   3 H2O + 3 NADP + H2S <-> 3 NADPH + 3 H+ + Sulfite  (cytosol)
   Genes: ENSB:lhVp4cHW2TR5RD1 and ENSB:zdI1tFYLDjOgTvx

3. adenosine 3',5'-bisphosphate,sulfite:oxidized-thioredoxin oxidoreductase (3'-phosphoadenosine-5'-phosphosulfate -forming) (rxn05239_c0), EC 1.8.4.8
   3-phosphoadenylylsulfate + trdrd -> Adenosine 3-5-bisphosphate + H+ + Sulfite + trdox  (cytosol)
   Genes: ENSB:GQML1_mDABZSnrf or ENSB:6qS7FaV0akYHLdv or ENSB:noiKf8X5FkTBwc1 or ENSB:B4b0oOfkX8N773l

Genes: ENSB:xmGbQ1t9NUmQH0m, ENSB:GQML1_mDABZSnrf, ENSB:6qS7FaV0akYHLdv, ENSB:noiKf8X5FkTBwc1, ENSB:B4b0oOfkX8N773l, ENSB:lhVp4cHW2TR5RD1, ENSB:zdI1tFYLDjOgTvx